A KEGG organism pathway
Organism: Burkholderia humptydooensis 2002721687 (Prokaryotes > Bacteria > Betaproteobacteria > Burkholderia)
Derived from the reference map by orthology, which does not show that the pathway is active here.

Reaction sequence 1:
(1) Pyruvate => (S)-2-Acetolactate. (S)-2-Acetolactate + CO2 <=> 2 Pyruvate (R00226, EC 2.2.1.6). Catalysed by acetolactate synthase I/II/III large subunit: BW21_271, ilvB (BW21_2780), BW21_4648, BW21_5408; acetolactate synthase I/III small subunit: ilvN (BW21_2779).
(2) (S)-2-Acetolactate <=> 3-Hydroxy-3-methyl-2-oxobutanoic acid (R05071, EC 1.1.1.86). Catalysed by ketol-acid reductoisomerase: ilvC (BW21_2778).
(3) 3-Hydroxy-3-methyl-2-oxobutanoic acid <=> (R)-2,3-Dihydroxy-3-methylbutanoate. (R)-2,3-Dihydroxy-3-methylbutanoate + NADP+ <=> 3-Hydroxy-3-methyl-2-oxobutanoic acid + NADPH + H+ (R04440, EC 1.1.1.86). Catalysed by ketol-acid reductoisomerase: ilvC.
- Alternative to steps 2-3: (S)-2-Acetolactate => (R)-2,3-Dihydroxy-3-methylbutanoate. (R)-2,3-Dihydroxy-3-methylbutanoate + NADP+ <=> (S)-2-Acetolactate + NADPH + H+ (R04439, EC 1.1.1.86). Catalysed by ketol-acid reductoisomerase: ilvC.
(4) (R)-2,3-Dihydroxy-3-methylbutanoate => 3-Methyl-2-oxobutanoic acid. (R)-2,3-Dihydroxy-3-methylbutanoate <=> 3-Methyl-2-oxobutanoic acid + H2O (R04441, EC 4.2.1.9). Catalysed by dihydroxy-acid dehydratase: ilvD (BW21_2995).
(5) 3-Methyl-2-oxobutanoic acid => L-Valine. L-Valine + 2-Oxoglutarate <=> 3-Methyl-2-oxobutanoic acid + L-Glutamate (R01214, EC 2.6.1.42). Catalysed by branched-chain amino acid aminotransferase: ilvE (BW21_3169), ilvE (BW21_4719).
(6) New starting compound: 2-Oxobutanoate => (S)-2-Aceto-2-hydroxybutanoate. Pyruvate + 2-Oxobutanoate <=> (S)-2-Aceto-2-hydroxybutanoate + CO2 (R08648, EC 2.2.1.6). Catalysed by acetolactate synthase I/II/III large subunit: BW21_271, ilvB, BW21_4648, BW21_5408; acetolactate synthase I/III small subunit: ilvN.
(7) (S)-2-Aceto-2-hydroxybutanoate <=> (R)-3-Hydroxy-3-methyl-2-oxopentanoate (R05069, EC 1.1.1.86). Catalysed by ketol-acid reductoisomerase: ilvC.
(8) (R)-3-Hydroxy-3-methyl-2-oxopentanoate <=> (R)-2,3-Dihydroxy-3-methylpentanoate. (R)-2,3-Dihydroxy-3-methylpentanoate + NADP+ <=> (R)-3-Hydroxy-3-methyl-2-oxopentanoate + NADPH + H+ (R05068, EC 1.1.1.86). Catalysed by ketol-acid reductoisomerase: ilvC.
(9) (R)-2,3-Dihydroxy-3-methylpentanoate => (S)-3-Methyl-2-oxopentanoic acid. (R)-2,3-Dihydroxy-3-methylpentanoate <=> (S)-3-Methyl-2-oxopentanoic acid + H2O (R05070, EC 4.2.1.9). Catalysed by dihydroxy-acid dehydratase: ilvD.
(10) (S)-3-Methyl-2-oxopentanoic acid => L-Isoleucine. L-Isoleucine + 2-Oxoglutarate <=> (S)-3-Methyl-2-oxopentanoic acid + L-Glutamate (R02199, EC 2.6.1.42). Catalysed by branched-chain amino acid aminotransferase: ilvE.

Reaction sequence 2:
(1) 3-Methyl-2-oxobutanoic acid + Acetyl-CoA => alpha-Isopropylmalate. alpha-Isopropylmalate + CoA <=> Acetyl-CoA + 3-Methyl-2-oxobutanoic acid + H2O (R01213, EC 2.3.3.13). Catalysed by 2-isopropylmalate synthase: leuA (BW21_2775), leuA (BW21_3389).
(2) alpha-Isopropylmalate <=> (2R,3S)-3-Isopropylmalate. alpha-Isopropylmalate <=> 2-Isopropylmaleate + H2O (R03968, EC 4.2.1.33). Catalysed by 3-isopropylmalate/(R)-2-methylmalate dehydratase large subunit: leuC (BW21_3760); 3-isopropylmalate/(R)-2-methylmalate dehydratase small subunit: leuD (BW21_3758). Then: (2R,3S)-3-Isopropylmalate <=> 2-Isopropylmaleate + H2O (R04001, EC 4.2.1.33). Catalysed by 3-isopropylmalate/(R)-2-methylmalate dehydratase large subunit: leuC; 3-isopropylmalate/(R)-2-methylmalate dehydratase small subunit: leuD.
(3) (2R,3S)-3-Isopropylmalate => 4-Methyl-2-oxopentanoate. (2R,3S)-3-Isopropylmalate + NAD+ <=> (2S)-2-Isopropyl-3-oxosuccinate + NADH + H+ (R04426, EC 1.1.1.85). Catalysed by 3-isopropylmalate dehydrogenase: leuB (BW21_3757). Then: 4-Methyl-2-oxopentanoate + CO2 <=> (2S)-2-Isopropyl-3-oxosuccinate (R01652). Non-enzymatic.

Reaction sequence 3 (genes listed for only part of it):
(1) Pyruvate => (R)-2-Methylmalate. Reaction R07399. No gene is listed for this step.
(2) (R)-2-Methylmalate => 2-Methylmaleate. (R)-2-Methylmalate <=> 2-Methylmaleate + H2O (R03896, EC 4.2.1.35). Catalysed by 3-isopropylmalate/(R)-2-methylmalate dehydratase large subunit: leuC; 3-isopropylmalate/(R)-2-methylmalate dehydratase small subunit: leuD.
(3) 2-Methylmaleate => D-erythro-3-Methylmalate. 2-Methylmaleate + H2O <=> D-erythro-3-Methylmalate (R03898, EC 4.2.1.35). Catalysed by 3-isopropylmalate/(R)-2-methylmalate dehydratase large subunit: leuC; 3-isopropylmalate/(R)-2-methylmalate dehydratase small subunit: leuD.
(4) D-erythro-3-Methylmalate => 2-Oxobutanoate. 2-Oxobutanoate + CO2 + NADH + H+ <=> D-erythro-3-Methylmalate + NAD+ (R00994, EC 1.1.1.85). Catalysed by 3-isopropylmalate dehydrogenase: leuB.

Further reactions:
- L-Threonine => 2-Oxobutanoate. L-Threonine <=> 2-Oxobutanoate + Ammonia (R00996, EC 4.3.1.19). Catalysed by threonine dehydratase: psdht (BW21_1675), ilvA (BW21_3304), ilvA (BW21_5761).
- 3-Methyl-2-oxobutanoic acid <=> L-Valine. L-Valine + Pyruvate <=> 3-Methyl-2-oxobutanoic acid + L-Alanine (R01215, EC 2.6.1.66). Catalysed by alanine-synthesizing transaminase: BW21_1774.
- L-Leucine <=> 4-Methyl-2-oxopentanoate. L-Leucine + 2-Oxoglutarate <=> 4-Methyl-2-oxopentanoate + L-Glutamate (R01090, EC 2.6.1.42). Catalysed by branched-chain amino acid aminotransferase: ilvE.

The pathway described above: Valine, leucine and isoleucine biosynthesis - Burkholderia humptydooensis 2002721687
KEGG pathway bul00290
Class: Metabolism > Amino acid metabolism

Modules complete in this genome:
- Valine/isoleucine biosynthesis, pyruvate => valine / 2-oxobutanoate => isoleucine (M00019)
- Isoleucine biosynthesis, threonine => 2-oxobutanoate => isoleucine (M00570)
- Leucine biosynthesis, 2-oxoisovalerate => 2-oxoisocaproate (M00432)
